Arginine and proline metabolism in Mitsuokella multacida DSM 20544
Subsystem of AGORA 1.03 Mitsuokella multacida DSM 20544, a genome-scale metabolic model of Mitsuokella multacida DSM 20544. It holds 19 reactions and 26 genes.

1. N-acetylornithine carbamoyltransferase (ACOCT)
   N(2)-acetyl-L-ornithine + Carbamoyl phosphate -> N-Acetyl-L-citrulline + phosphate  (cytosol)
   Genes: 500635.8.peg.984

2. acetylornithine transaminase (ACOTA), EC 2.6.1.11
   N(2)-acetyl-L-ornithine + 2-Oxoglutarate <-> 2-acetamido-5-oxopentanoate + L-glutamate(1-)  (cytosol)
   Genes: 500635.8.peg.1779 or 500635.8.peg.792 or 500635.8.peg.983

3. glutamate 5-kinase (GLU5K), EC 2.7.2.11
   ATP + L-glutamate(1-) -> ADP + L-Glutamate 5-phosphate  (cytosol)
   Genes: 500635.8.peg.1985

4. Glutamate-5-semialdehyde dehydrogenase, reversible (G5SDr)
   L-Glutamate 5-phosphate + H+ + NADPH <-> L-Glutamate 5-semialdehyde + NADP+ + phosphate  (cytosol)
   Genes: 500635.8.peg.1986

5. ornithine transacetylase (ORNTAC), EC 2.3.1.35
   N(2)-acetyl-L-ornithine + L-glutamate(1-) <-> N-acetyl-L-glutamate(2-) + Ornithine  (cytosol)
   Genes: 500635.8.peg.981

6. acetylglutamate kinase (ACGK), EC 2.7.2.8
   N-acetyl-L-glutamate(2-) + ATP -> N-acetyl-L-gamma-glutamyl phosphate(3-) + ADP  (cytosol)
   Genes: 500635.8.peg.982

7. Adenosylmethionine decarboxylase (ADMDCr)
   S-Adenosyl-L-methionine + H+ <-> S-Adenosylmethioninamine + CO2  (cytosol)
   Genes: 500635.8.peg.1151

8. amidase (AMID), EC 3.5.1.4
   4-Guanidinobutanamide + H2O -> 4-Guanidinobutanoate + Ammonium  (cytosol)
   Genes: 500635.8.peg.2204

9. amidase (AMID2), EC 3.5.1.11, 3.5.1.4
   H2O + 2-Phenylacetamide -> Ammonium + phenylacetate  (cytosol)
   Genes: 500635.8.peg.2204

10. amidase (AMID4), EC 3.5.1.4
   Acetamide + H2O -> acetate + Ammonium  (cytosol)
   Genes: 500635.8.peg.2204

11. amidase (AMID5), EC 3.5.1.4
   Acrylamide + H2O -> acrylate + Ammonium  (cytosol)
   Genes: 500635.8.peg.2204

12. arginine decarboxylase (ARGDC), EC 4.1.1.19
   L-argininium(1+) + H+ -> agmatinium(2+) + CO2  (cytosol)
   Genes: 500635.8.peg.1150 or 500635.8.peg.740

13. agmatinase (AGMT), EC 3.5.3.11
   agmatinium(2+) + H2O -> Putrescine + Urea  (cytosol)
   Genes: 500635.8.peg.1148

14. urease (UREA), EC 3.5.1.5
   H2O + 2 H+ + Urea -> CO2 + 2 Ammonium  (cytosol)
   Genes: 500635.8.peg.268 and 500635.8.peg.269 and 500635.8.peg.270 and 500635.8.peg.271 and 500635.8.peg.272 and 500635.8.peg.273 and 500635.8.peg.274

15. L-Erythro-4-Hydroxyglutamate:2-Oxoglutarate Aminotransferase (EHGLAT), EC 2.6.1.23
   2-Oxoglutarate + erythro-4-hydroxy-L-glutamate(1-) -> 4-hydroxy-2-oxoglutarate(2-) + L-glutamate(1-)  (cytosol)
   Genes: 500635.8.peg.1003 or 500635.8.peg.1585 or 500635.8.peg.248

16. 5-methylthioribose kinase (MTRK), EC 2.7.1.100
   5-Methylthio-D-ribose + ATP -> 5-Methylthio-5-deoxy-D-ribose 1-phosphate + ADP + H+  (cytosol)
   Genes: 500635.8.peg.198

17. 5-Methylthioribose-1-Phosphate Isomerase (MTRI), EC 5.3.1.23
   5-Methylthio-5-deoxy-D-ribose 1-phosphate <-> 5-Methylthio-5-deoxy-D-ribulose 1-phosphate  (cytosol)
   Genes: 500635.8.peg.199

18. L-ProlineNADP+ 5-oxidoreductase (P5CRyr)
   NADP+ + L-proline <-> 1-Pyrroline-5-carboxylate + 2 H+ + NADPH  (cytosol)
   Genes: 500635.8.peg.1935

19. L-ProlineNAD+ 5-Oxidoreductase (PRO1x), EC 1.5.1.2, 1.5.99.8
   NAD+ + L-proline -> 1-Pyrroline-5-carboxylate + 2 H+ + NADH  (cytosol)
   Genes: 500635.8.peg.1935